One subsystem of Path2Models BMID000000142387, a genome-scale metabolic model of Spirochaeta africana (strain ATCC 700263 / DSM 8902 / Z-7692): 4 reactions and 2 genes.
The model assigns no subsystems; reactions are grouped by the KEGG pathway of their KEGG reaction, so a group may be only a fragment of its pathway. Arrows are two-way because the pipeline did not curate directions.

1. D-glyceraldehyde-3-phosphate aldose-ketose-isomerase, EC 5.3.1.1
   glycerone phosphate <-> D-glyceraldehyde 3-phosphate  (intracellular)
   Genes: Spiaf_1631

2. 1D-myo-Inositol 3-phosphate phosphohydrolase, EC 3.1.3.25
   H2O + 1D-myo-inositol 3-phosphate(2-) <-> myo-inositol + phosphate  (intracellular)
   Genes: Spiaf_0242

3. 1D-myo-Inositol 4-phosphate phosphohydrolase, EC 3.1.3.25
   H2O + 1D-myo-inositol 4-phosphate(2-) <-> myo-inositol + phosphate  (intracellular)
   Genes: Spiaf_0242

4. 1D-myo-Inositol 1-phosphate phosphohydrolase, EC 3.1.3.25
   H2O + 1D-myo-inositol 1-phosphate(2-) <-> myo-inositol + phosphate  (intracellular)
   Genes: Spiaf_0242

Genes: Spiaf_1631, Spiaf_0242

Subsystem: Inositol phosphate metabolism